One subsystem of Escherichia coli str. K-12 substr. MG1655 merged with RP_model_1_1 (brsynth/rptools), a genome-scale metabolic model of Escherichia coli K-12: 10 reactions and 15 genes.
The model file names no subsystems; reactions are grouped by the subsystem or pathway that their identifiers have in BiGG, VMH, KEGG or MetaCyc, so a group may be only a fragment of its pathway.

reaction | equation | compartment | EC | gene rule | PMID
R63B5848B | ATP + D-glucose => H(+) + D-glucopyranose 6-phosphate + ADP | cytoplasm | 2.7.1.1, 2.7.1.2 | GLK_ECOLI | -
RAC816246 | D-fructose 6-phosphate <=> D-glucopyranose 6-phosphate | cytoplasm | 5.3.1.9 | G6PI_ECOLI | -
R95BAE1CE | H(+) + NADH + 3-phospho-D-glyceroyl phosphate <=> D-glyceraldehyde 3-phosphate + NAD(+) + phosphate | cytoplasm | 1.2.1.12, 1.2.1.59 | G3P1_ECOLI | -
R9FED80B1 | D-glyceraldehyde 3-phosphate <=> dihydroxyacetone phosphate | cytoplasm | 5.3.1.1 | TPIS_ECOLI | -
RAFECFB27 | D-fructose 1,6-bisphosphate <=> D-glyceraldehyde 3-phosphate + dihydroxyacetone phosphate | cytoplasm | 4.1.2.13 | ALF1_ECOLI or ALF_ECOLI or YDJI_ECOLI | -
RD3DAA704 | 2-phospho-D-glycerate <=> H2O + phosphoenolpyruvate | cytoplasm | 4.2.1.11 | ENO_ECOLI | -
RC978DBA | H(+) + ADP + phosphoenolpyruvate => pyruvate + ATP | cytoplasm | 2.7.1.40 | KPYK1_ECOLI or KPYK2_ECOLI | -
R269FD9C3 | H2O + pyruvate + ATP => 2 H(+) + AMP + phosphoenolpyruvate + phosphate | cytoplasm | 2.7.9.2 | PPSA_ECOLI | -
R172CFD50 | D-fructose 6-phosphate + ATP => H(+) + D-fructose 1,6-bisphosphate + ADP | cytoplasm | 2.7.1.11 | PFKA_ECOLI or PFKB_ECOLI | -
R9699FFEC | H2O + D-fructose 1,6-bisphosphate => D-fructose 6-phosphate + phosphate | cytoplasm | 3.1.3.11, 3.1.3.7 | F16PA_ECOLI or GLPX_ECOLI | -

Genes: PFKA_ECOLI, PFKB_ECOLI, PPSA_ECOLI, GLK_ECOLI, G3P1_ECOLI, F16PA_ECOLI, GLPX_ECOLI, TPIS_ECOLI, G6PI_ECOLI, ALF1_ECOLI, ALF_ECOLI, YDJI_ECOLI, KPYK1_ECOLI, KPYK2_ECOLI, ENO_ECOLI

Subsystem: seed:Glycolysis and Gluconeogenesis/Glucose to Phosphoenolpyruvate